One subsystem of agita_genomic (mishakula-group/Dechloromonas_agitata_GSM), a genome-scale metabolic model of an organism or community that the file does not name: 19 reactions and 11 genes.
The model file names no subsystems; reactions are grouped by the subsystem or pathway that their identifiers have in BiGG, VMH, KEGG or MetaCyc, so a group may be only a fragment of its pathway.

1. AMP phosphoribohydrolase, EC 3.2.2.4
   AMP0 [agitata_c] + H2O0 [agitata_c] + 0.01 agitata_rxn00131_agitata_c0_agitata_c upper bound [fraction_reaction] → Adenine0 [agitata_c] + ribose-5-phosphate0 [agitata_c]
   Genes: agitata_NZ_KI912532_1_788382_788978

2. ATP:GDP phosphotransferase, EC 2.7.4.6
   ATP0 [agitata_c] + GDP0 [agitata_c] + 0.01 agitata_ATGDm_agitata_c upper bound [fraction_reaction] ⇌ ADP0 [agitata_c] + GTP0 [agitata_c] + 0.01 agitata_ATGDm_agitata_c lower bound [fraction_reaction]
   Genes: agitata_NZ_KI912532_1_2132336_2132755

3. ATP:nucleoside-diphosphate phosphotransferase, EC 2.7.4.6
   ATP0 [agitata_c] + NDP0 [agitata_c] + 0.01 agitata_rxn00238_agitata_c0_agitata_c upper bound [fraction_reaction] ⇌ ADP0 [agitata_c] + NTP0 [agitata_c] + 0.01 agitata_rxn00238_agitata_c0_agitata_c lower bound [fraction_reaction]
   Genes: agitata_NZ_KI912532_1_2132336_2132755

4. ATP:IDP phosphotransferase, EC 2.7.4.6
   ATP0 [agitata_c] + IDP0 [agitata_c] + 0.01 agitata_NDPK9_agitata_c upper bound [fraction_reaction] ⇌ ADP0 [agitata_c] + ITP0 [agitata_c] + 0.01 agitata_NDPK9_agitata_c lower bound [fraction_reaction]
   Genes: agitata_NZ_KI912532_1_2132336_2132755

5. ATP:dAMP phosphotransferase, EC 2.7.4.3
   ATP0 [agitata_c] + dAMP0 [agitata_c] + H+0 [agitata_c] + 0.01 agitata_ATDAMh_agitata_c upper bound [fraction_reaction] ⇌ ADP0 [agitata_c] + dADP0 [agitata_c] + 0.01 agitata_ATDAMh_agitata_c lower bound [fraction_reaction]
   Genes: agitata_NZ_KI912532_1_1263520_1264131 or agitata_NZ_KI912532_1_3550922_3550275

6. ATP:dGDP phosphotransferase, EC 2.7.4.6
   ATP0 [agitata_c] + dGDP0 [agitata_c] + 0.01 agitata_ATDGDm_agitata_c upper bound [fraction_reaction] ⇌ ADP0 [agitata_c] + dGTP0 [agitata_c] + 0.01 agitata_ATDGDm_agitata_c lower bound [fraction_reaction]
   Genes: agitata_NZ_KI912532_1_2132336_2132755

7. dATP:pyruvate 2-O-phosphotransferase, EC 2.7.1.40
   dADP0 [agitata_c] + H+0 [agitata_c] + Phosphoenolpyruvate0 [agitata_c] + 0.01 agitata_DAPOP_agitata_c lower bound [fraction_reaction] → dATP0 [agitata_c] + Pyruvate0 [agitata_c]
   Genes: agitata_NZ_KI912532_1_320533_321948

8. NTP phosphohydrolase, EC 3.6.1.15
   NTP0 [agitata_c] + H2O0 [agitata_c] + 0.01 agitata_rxn01666_agitata_c0_agitata_c upper bound [fraction_reaction] → NDP0 [agitata_c] + H+0 [agitata_c] + Phosphate0 [agitata_c]

9. GTP:pyruvate 2-O-phosphotransferase, EC 2.7.1.40
   GDP0 [agitata_c] + H+0 [agitata_c] + Phosphoenolpyruvate0 [agitata_c] + 0.01 agitata_GTPOPm_agitata_c lower bound [fraction_reaction] → GTP0 [agitata_c] + Pyruvate0 [agitata_c]
   Genes: agitata_NZ_KI912532_1_320533_321948

10. dGTP:pyruvate 2-O-phosphotransferase, EC 2.7.1.40
   dGDP0 [agitata_c] + H+0 [agitata_c] + Phosphoenolpyruvate0 [agitata_c] + 0.01 agitata_AGPOP_agitata_c lower bound [fraction_reaction] → dGTP0 [agitata_c] + Pyruvate0 [agitata_c]
   Genes: agitata_NZ_KI912532_1_320533_321948

11. 1-(5'-Phosphoribosyl)-5-amino-4-(N-succinocarboxamide)-imidazole AMP-lyase, EC 4.3.2.2
   SAICAR0 [agitata_c] + 0.01 agitata_rxn03136_agitata_c0_agitata_c upper bound [fraction_reaction] ⇌ AICAR0 [agitata_c] + Fumarate0 [agitata_c] + H+0 [agitata_c] + 0.01 agitata_rxn03136_agitata_c0_agitata_c lower bound [fraction_reaction]
   Genes: agitata_NZ_KI912532_1_3606105_3604741

12. GMP:diphosphate 5-phospho-alpha-D-ribosyltransferase, EC 2.4.2.8
   Guanine0 [agitata_c] + PRPP0 [agitata_c] + 0.01 agitata_GPAR_agitata_c lower bound [fraction_reaction] → GMP0 [agitata_c] + H+0 [agitata_c] + PPi0 [agitata_c]

13. Guanosine 5'-monophosphate phosphohydrolase, EC 3.1.3.5
   GMP0 [agitata_c] + H2O0 [agitata_c] + 0.01 agitata_GMP5N_agitata_c upper bound [fraction_reaction] → Guanosine0 [agitata_c] + Phosphate0 [agitata_c]
   Genes: agitata_NZ_KI912532_1_2383182_2383916

14. guanosine 3'-diphosphate 5'-triphosphate 5'-phosphohydrolase, EC 3.6.1.40
   Guanosine 5'-triphosphate,3'-diphosphate0 [agitata_c] + H2O0 [agitata_c] + 0.01 agitata_GDTP_agitata_c upper bound [fraction_reaction] → H+0 [agitata_c] + Phosphate0 [agitata_c] + Guanosine 3',5'-bis(diphosphate)0 [agitata_c]
   Genes: agitata_NZ_KI912532_1_2383182_2383916 or agitata_NZ_KI912532_1_3361296_3359881

15. 5'-Phosphoribosylformylglycinamide:L-glutamine amido-ligase (ADP-forming), EC 6.3.5.3
   ATP0 [agitata_c] + N-Formyl-GAR0 [agitata_c] + L-Glutamine0 [agitata_c] + H2O0 [agitata_c] + 0.01 agitata_rxn03084_agitata_c0_agitata_c upper bound [fraction_reaction] → ADP0 [agitata_c] + 5'-Phosphoribosylformylglycinamidine0 [agitata_c] + L-Glutamate0 [agitata_c] + H+0 [agitata_c] + Phosphate0 [agitata_c]

16. 2-(Formamido)-N1-(5-phosphoribosyl)acetamidine cyclo-ligase (ADP-forming), EC 6.3.3.1
   ATP0 [agitata_c] + 5'-Phosphoribosylformylglycinamidine0 [agitata_c] + 0.01 agitata_rxn02937_agitata_c0_agitata_c upper bound [fraction_reaction] → ADP0 [agitata_c] + AIR0 [agitata_c] + H+0 [agitata_c] + Phosphate0 [agitata_c]
   Genes: agitata_NZ_KI912532_1_3523488_3522448

17. 5-amino-1-(5-phospho-D-ribosyl)imidazole:carbon-dioxide ligase (ADP-forming), EC 6.3.4.18
   ATP0 [agitata_c] + AIR0 [agitata_c] + H2CO30 [agitata_c] + 0.01 agitata_rxn05114_agitata_c0_agitata_c upper bound [fraction_reaction] → 5-phosphoribosyl-5arboxyaminoimidazole0 [agitata_c] + ADP0 [agitata_c] + H+0 [agitata_c] + Phosphate0 [agitata_c]
   Genes: agitata_NZ_KI912532_1_444588_443518

18. 1-(5-Phosphoribosyl)-5-amino-4-carboxyimidazole:L-aspartate ligase (ADP-forming), EC 6.3.2.6
   5'-Phosphoribosyl-4arboxy-5-aminoimidazole0 [agitata_c] + L-Aspartate0 [agitata_c] + ATP0 [agitata_c] + 0.01 agitata_rxn03147_agitata_c0_agitata_c upper bound [fraction_reaction] → ADP0 [agitata_c] + SAICAR0 [agitata_c] + H+0 [agitata_c] + Phosphate0 [agitata_c]
   Genes: agitata_NZ_KI912532_1_1462672_1461743

19. AMP phosphoribohydrolase, EC 3.2.2.4
   AMP0 [agitata_c] + H2O0 [agitata_c] + 0.01 agitata_rxn15018_agitata_c0_agitata_c upper bound [fraction_reaction] → Adenine0 [agitata_c] + alpha-D-Ribose 5-phosphate0 [agitata_c]
   Genes: agitata_NZ_KI912532_1_788382_788978

Subsystem: Purine metabolism